5-methoxy-6-methylbenzimidazolyl adenosylcobamide biosynthesis from adenosylcobinamide-GDP in an organism or community that the file does not name
Subsystem of GCA_000018045.1 (dienerlab/2026_strain_course), a genome-scale metabolic model of an organism or community that the file does not name. It holds 6 reactions and 3 genes.

1. Nicotinate-nucleotide:dimethylbenzimidazole phospho-D-ribosyltransferase (rxn02897_c0), EC 2.4.2.21
   Nicotinate ribonucleotide + Dimethylbenzimidazole <-> H+ + Niacin + alpha-Ribazole 5'-phosphate  (cytosol)
   Genes: CP000822_1_690

2. alpha-ribazole 5-phosphate phosphatase (rxn03150_c0), EC 3.1.3.73
   H2O + alpha-Ribazole 5'-phosphate -> Phosphate + alpha-Ribazole  (cytosol)
   Genes: CP000822_1_2078

3. Adenosylcobalamin 5'-phosphate synthase (rxn03538_c0), EC 2.7.8.26
   alpha-Ribazole + Adenosylcobinamide-GDP <-> H+ + GMP + Calomide  (cytosol)
   Genes: CP000822_1_689

4. Nicotinate-nucleotide 5-hydroxybenzimidazole phosphoribosyltransferase (rxn10582_c0), EC 2.4.2.21
   Nicotinate ribonucleotide + 5-hydroxybenzimidazole -> H+ + Niacin + N1-(5-Phospho-alpha-D-ribosyl)-5-hydroxybenzimidazole  (cytosol)
   Genes: CP000822_1_690

5. adenosylcobinamide-GDP ribazoletransferase (rxn46006_c0), EC 2.7.8.26
   Adenosylcobinamide-GDP + N1-(5-Phospho-alpha-D-ribosyl)-5-hydroxybenzimidazole -> H+ + GMP + Coalpha-[alpha-(5-hydroxybenzimidazolyl)]-Cobeta-adenosylcobamide 5'-phosphate  (cytosol)
   Genes: CP000822_1_689

6. adenosylcobalamin/?-ribazole phosphatase (rxn48494_c0), EC 3.1.3.73
   H2O + Coalpha-[alpha-(5-hydroxybenzimidazolyl)]-Cobeta-adenosylcobamide 5'-phosphate -> Phosphate + Coalpha-[alpha-(5-hydroxybenzimidazolyl)]-Cobeta-adenosylcobamide  (cytosol)
   Genes: CP000822_1_2078

Genes: CP000822_1_690, CP000822_1_2078, CP000822_1_689